P2_D12 (Mvgnu/glyclact): Xenobiotic tolerance
Organism: an organism or community that the file does not name
11 reactions and 8 genes.
The model file names no subsystems; reactions are grouped by the subsystem or pathway that their identifiers have in BiGG, VMH, KEGG or MetaCyc, so a group may be only a fragment of its pathway.

reaction | equation | compartment | EC | gene rule | PMID
TNT nitroreductase 4 Hydroxylamino 2 6 dinitrotoluene | H+ + 2 NADPH + 2 4 6 Trinitrotoluene => 4 Hydroxylamino 2 6 dinitrotoluene + H2O + 2 NADP+ | cytosol | - | JOLBCOOK_00514 or JOLBCOOK_00946 or JOLBCOOK_01841 or JOLBCOOK_03543 | -
2 4 6 dinitrotoluene meisenheimer dihydrideTNT derived hydroxylamines condensation | 4 Hydroxylamino 2 6 dinitrotoluene + 2 4 6 trinitrotoluene Meisenheimer dihydride complex => N N bis 3 5 dinitrotolyl amine + H2O + Nitrite | cytosol | - | none (spontaneous) | -
N N bis 3 5 dinitrotolyl  amine extrusion pump | N N bis 3 5 dinitrotolyl amine [cytosol] + H+ [periplasm] => N N bis 3 5 dinitrotolyl amine [extracellular space] + H+ [cytosol] | several | - | JOLBCOOK_00352 and JOLBCOOK_03441 and JOLBCOOK_03442 | -
TNT nitroreductase 4 Hydroxylamino 2 6 dinitrotoluene | H+ + 2 NADH + 2 4 6 Trinitrotoluene => 4 Hydroxylamino 2 6 dinitrotoluene + H2O + 2 NAD+ | cytosol | - | JOLBCOOK_00450 or JOLBCOOK_00514 | -
TNT nitroreductase 2 Hydroxylamino 4 6 dinitrotoluene | H+ + 2 NADPH + 2 4 6 Trinitrotoluene => 2 Hydroxylamino 4 6 dinitrotoluene + H2O + 2 NADP+ | cytosol | - | JOLBCOOK_00514 or JOLBCOOK_00946 or JOLBCOOK_01841 or JOLBCOOK_03543 | -
2 4 6 dinitrotoluene meisenheimer dihydrideTNT derived hydroxylamines condensation | 2 Hydroxylamino 4 6 dinitrotoluene + 2 4 6 trinitrotoluene Meisenheimer dihydride complex => N 2 methyl 3 5 dinitrophenyl 4 methyl 3 5 dinitroaniline + H2O + Nitrite | cytosol | - | none (spontaneous) | -
N  2 methyl 3 5 dinitrophenyl  4 methyl 3 5 dinitroaniline extrusion pump | N 2 methyl 3 5 dinitrophenyl 4 methyl 3 5 dinitroaniline [cytosol] + H+ [periplasm] => N 2 methyl 3 5 dinitrophenyl 4 methyl 3 5 dinitroaniline [extracellular space] + H+ [cytosol] | several | - | JOLBCOOK_00352 and JOLBCOOK_03441 and JOLBCOOK_03442 | -
TNT nitroreductase 2 Hydroxylamino 4 6 dinitrotoluene | H+ + 2 NADH + 2 4 6 Trinitrotoluene => 2 Hydroxylamino 4 6 dinitrotoluene + H2O + 2 NAD+ | cytosol | - | JOLBCOOK_00514 | -
TNT nitroreductase Meisenheimer monohydride complex forming | H+ + NADPH + 2 2 4 6 Trinitrotoluene => NADP+ + 2 2 4 6 Trinitrotoluene Meisenheimer monohydride complex | cytosol | - | JOLBCOOK_00514 | -
TNT nitroreductase Meisenheimer dihydride complex forming | H+ + NADPH + 2 2 4 6 Trinitrotoluene Meisenheimer monohydride complex => NADP+ + 2 2 4 6 trinitrotoluene Meisenheimer dihydride complex | cytosol | - | JOLBCOOK_00514 | -
2 4 6 trinitrotoluene extrusion pump | H+ [periplasm] + 2 4 6 Trinitrotoluene [cytosol] => H+ [cytosol] + 2 4 6 Trinitrotoluene [extracellular space] | several | - | JOLBCOOK_00352 and JOLBCOOK_03441 and JOLBCOOK_03442 | -